AGORA2 Escherichia coli P0305260 7: Thiamine metabolism
Organism: Escherichia coli P0305260 7
14 reactions and 14 genes.

1. 4-amino-5-hydroxymethyl-2-methylpyrimidine synthetase
   5-amino-1-(5-phospho-D-ribosyl)imidazole + H2O => 4-Amino-5-hydroxymethyl-2-methylpyrimidine + glycolaldehyde + 0.5 O2 + phosphate  (cytosol)
   Genes: ECP03052607_RS21585

2. hydroxymethylpyrimidine kinase (ATP), EC 2.7.1.49
   4-Amino-5-hydroxymethyl-2-methylpyrimidine + ATP => 4-Amino-2-methyl-5-phosphomethylpyrimidine + ADP + H+  (cytosol)
   Genes: ECP03052607_RS11670

3. phosphomethylpyrimidine kinase, EC 2.7.4.7
   4-Amino-2-methyl-5-phosphomethylpyrimidine + ATP => 2-Methyl-4-amino-5-hydroxymethylpyrimidine diphosphate + ADP  (cytosol)
   Genes: 1116081.3.2259_18.peg

4. thiamine-phosphate diphosphorylase, EC 2.5.1.3
   2-Methyl-4-amino-5-hydroxymethylpyrimidine diphosphate + 4-Methyl-5-(2-phosphoethyl)-thiazole + H+ => Diphosphate + Thiamin monophosphate  (cytosol)
   Genes: ECP03052607_RS21580

5. Thiamin Phosphatase, EC 3.1.3.1, 3.1.3.100, 3.1.3.2
   H2O + Thiamin monophosphate => phosphate + Thiamin  (cytosol)

6. thiamine kinase, EC 2.7.1.89
   ATP + Thiamin => ADP + H+ + Thiamin monophosphate  (cytosol)
   Genes: ECP03052607_RS06470

7. thiamine-phosphate kinase, EC 2.7.4.16
   ATP + Thiamin monophosphate => ADP + Thiamine diphosphate  (cytosol)
   Genes: ECP03052607_RS02440

8. Thiamine-phosphate diphosphorylase
   2-Methyl-4-amino-5-hydroxymethylpyrimidine diphosphate + 4-Methyl-5-[2-(phosphonooxy)ethyl]-1,3-thiazole-2-carboxylate + 2 H+ <=> CO2 + Diphosphate + Thiamin monophosphate  (cytosol)
   Genes: 1116081.3.4240_5.peg

9. 4-amino-2-methyl-5-phosphomethylpyrimidine synthetase
   5-amino-1-(5-phospho-D-ribosyl)imidazole + H2O + NAD+ => 4-Amino-2-methyl-5-phosphomethylpyrimidine + 2 Formate + 3 H+ + NADH  (cytosol)

10. 4-amino-2-methyl-5-phosphomethylpyrimidine synthetase
   5-amino-1-(5-phospho-D-ribosyl)imidazole + S-Adenosyl-L-methionine => 4-Amino-2-methyl-5-phosphomethylpyrimidine + carbon monoxide + 5-Deoxyadenosine + Formate + 2 H+ + L-methionine  (cytosol)
   Genes: 1116081.3.4241_16.peg

11. hydroxyethylthiazole kinase, EC 2.7.1.50
   4-Methyl-5-(2-hydroxyethyl)-thiazole + ATP => 4-Methyl-5-(2-phosphoethyl)-thiazole + ADP + H+  (cytosol)
   Genes: ECP03052607_RS11675

12. tRNA uracil 4-sulfurtransferase
   Adenylyl-[ThiS protein] + S-sulfanylcysteine-[IscS protein] + NADPH <=> AMP + HS-[IscS protein] + NADP+ + Thiocarboxy-[ThiS protein]  (cytosol)
   Genes: 1116081.3.484_15.peg

13. Thiazole synthase
   1-deoxy-D-xylulose 5-phosphate + Iminoglycine + Thiocarboxy-[ThiS protein] <=> 2-[(2R,5Z)-2-Carboxy-4-methylthiazol-5(2H)-ylidene]ethyl phosphate + 2 H2O + H+ + [ThiS protein]  (cytosol)
   Genes: 1116081.3.4237.peg

14. thiazole phosphate synthesis
   ATP + L-cysteine + 1-deoxy-D-xylulose 5-phosphate + L-tyrosine => 4-Hydroxy-benzyl alcohol + 4-Methyl-5-(2-phosphoethyl)-thiazole + L-alanine + AMP + CO2 + H2O + H+ + Diphosphate  (cytosol)
   Genes: ECP03052607_RS21575 and ECP03052607_RS21565 and unknown genes and ECP03052607_RS21570 and unknown gene